A KEGG organism pathway
Organism: Erwinia sp. LJJL01 (Prokaryotes > Bacteria > Enterobacteria > Erwinia)
Derived from the reference map by orthology, which does not show that the pathway is active here.
Only part of this genome's gene assignments is listed here.

[Interactions and regulation (reference wiring, genes placed by orthology)]
  Orthophosphate is linked to pstC (relation type not given).
  L-Glutamine is linked to the complex of glnQ + glnP + glnH (relation type not given).
  Orthophosphoric monoester is linked to the complex of phnC + phnD (relation type not given).
  Taurine is linked to tauB (relation type not given).
  Alkanesulfonate is linked to ssuB (relation type not given).
  L-Arginine is linked to artM (relation type not given).
  L-Glutamate/L-Aspartate is linked to gltK (relation type not given).
  Thiamine is linked to thiQ (relation type not given).
  L-Cystine is linked to the complex of tcyN + tcyJ (relation type not given).
  Lipoprotein is linked to lolE/lolC (relation type not given).
  Putrescine is linked to the complex of potI + potH (relation type not given).
  Lipopolysaccharide is linked to the complex of lptB + lptG (relation type not given).
  Heme is linked to ccmB (relation type not given).
  Betaine/Choline/L-Proline is linked to the complex of proW + proX (relation type not given).
  L-Valine/L-Leucine/L-Isoleucine is linked to livH (relation type not given).
  Urea is linked to the complex of urtE + urtD + urtC + urtA (relation type not given).
  Oligopeptide is linked to oppF (relation type not given).
  Dipeptide/Heme/5-Aminolevulinate is linked to dppB (relation type not given).
  Glutathione is linked to the complex of gsiA + gsiD + gsiB (relation type not given).
  Phospholipid is linked to the complex of mlaF + mlaC + mlaD (relation type not given).
  Zinc cation is linked to the complex of znuC + znuB + znuA (relation type not given).
  L-Arabinose is linked to araH (relation type not given).
  Methyl beta-D-galactoside is linked to mglC (relation type not given).
  D-Galactofuranose is linked to ytfQ (relation type not given).
  sn-Glycerol 3-phosphate is linked to ugpB (relation type not given).

[Genes]
  livH (ACLI4M_08345): branched-chain amino acid transport system permease protein [K01997]
  proW (ACLI4M_04445): glycine betaine/proline transport system permease protein [K02001]
  proX (ACLI4M_04450): glycine betaine/proline transport system substrate-binding protein [K02002]
  pstC (ACLI4M_09605): phosphate transport system permease protein [K02037]
  phnC (ACLI4M_18495): phosphonate transport system ATP-binding protein [K02041; EC 7.3.2.2]
  phnD (ACLI4M_18500): phosphonate transport system substrate-binding protein [K02044]
  thiQ (ACLI4M_13600): thiamine transport system ATP-binding protein [K02062; EC 7.6.2.15]
  mlaF (ACLI4M_07230): phospholipid/cholesterol/gamma-HCH transport system ATP-binding protein [K02065]
  mlaD (ACLI4M_07220): phospholipid/cholesterol/gamma-HCH transport system substrate-binding protein [K02067]
  ccmB (ACLI4M_02685): heme exporter protein B [K02194]
  tcyJ (ACLI4M_18900): L-cystine transport system substrate-binding protein [K02424]
  ugpB (ACLI4M_08325): sn-glycerol 3-phosphate transport system substrate-binding protein [K05813]
  lptB (ACLI4M_07260): lipopolysaccharide export system ATP-binding protein [K06861; EC 7.5.2.5]
  mlaC (ACLI4M_07215): phospholipid transport system substrate-binding protein [K07323]
  lolE (ACLI4M_22745): lipoprotein-releasing system permease protein [K09808]
  lolC (ACLI4M_22755): lipoprotein-releasing system permease protein [K09808]
  ftsX (ACLI4M_08385): cell division transport system permease protein [K09811]
  ftsE (ACLI4M_08390): cell division transport system ATP-binding protein [K09812]
  znuA (ACLI4M_19395): zinc transport system substrate-binding protein [K09815]
  znuB (ACLI4M_19385): zinc transport system permease protein [K09816]
  znuC (ACLI4M_19390): zinc transport system ATP-binding protein [K09817; EC 7.2.2.20]
  artM (ACLI4M_17110): arginine transport system permease protein [K09998]
  gltK (ACLI4M_16180): glutamate/aspartate transport system permease protein [K10002]
  tcyN (ACLI4M_18910): L-cystine transport system ATP-binding protein [K10010; EC 7.4.2.1]
  glnH (ACLI4M_16885): glutamine transport system substrate-binding protein [K10036]
  glnP (ACLI4M_16880): glutamine transport system permease protein [K10037]
  glnQ (ACLI4M_16875): glutamine transport system ATP-binding protein [K10038; EC 7.4.2.1]
  araH (ACLI4M_21400): L-arabinose transport system permease protein [K10538]
  mglC (ACLI4M_01695): methyl-galactoside transport system permease protein [K10541]
  oppF (ACLI4M_19960): oligopeptide transport system ATP-binding protein [K10823]
  tauB (ACLI4M_07955): taurine transport system ATP-binding protein [K10831; EC 7.6.2.7]
  potI (ACLI4M_17075): putrescine transport system permease protein [K11074]
  potH (ACLI4M_17070): putrescine transport system permease protein [K11075]
  lptG (ACLI4M_06735): lipopolysaccharide export system permease protein [K11720]
  urtA (ACLI4M_13350): urea transport system substrate-binding protein [K11959]
  urtC (ACLI4M_13340): urea transport system permease protein [K11961]
  urtD (ACLI4M_13335): urea transport system ATP-binding protein [K11962]
  urtE (ACLI4M_13330): urea transport system ATP-binding protein [K11963]
  dppB (ACLI4M_09110): dipeptide transport system permease protein [K12369]
  gsiB (ACLI4M_16980): glutathione transport system substrate-binding protein [K13889]
  gsiD (ACLI4M_16990): glutathione transport system permease protein [K13891]
  gsiA (ACLI4M_16975): glutathione transport system ATP-binding protein [K13892]
  ssuB (ACLI4M_17605): sulfonate transport system ATP-binding protein [K15555; EC 7.6.2.14]
  cydC (ACLI4M_17195): ATP-binding cassette, subfamily C, bacterial CydC [K16012]
  cydD (ACLI4M_17200): ATP-binding cassette, subfamily C, bacterial CydD [K16013]
  sapA (ACLI4M_20205): cationic peptide transport system substrate-binding protein [K19226]
  sapC (ACLI4M_20195): cationic peptide transport system permease protein [K19228]
  ytfQ (ACLI4M_21440): galactofuranose transport system substrate-binding protein [K23508]

Name of this pathway: ABC transporters - Erwinia sp. LJJL01
KEGG pathway erwl02010
Class: Environmental Information Processing > Membrane transport
